1262893.0 (lanl/friendlyNets): Transport
Organism: Eubacterium sp. CAG:786
93 reactions and 71 genes.
The model file names no subsystems; reactions are grouped by the subsystem or pathway that their identifiers have in BiGG, VMH, KEGG or MetaCyc, so a group may be only a fragment of its pathway.

- L-methionine R-oxide [extracellular space] + H2O [cytosol] + ATP [cytosol] → L-methionine R-oxide [cytosol] + ADP [cytosol] + Phosphate [cytosol] + H+ [cytosol]. L-methionine R-oxide transport via ABC system, encoded by CCY19200.1.
- Pb [cytosol] + H2O [cytosol] + ATP [cytosol] → Pb [extracellular space] + ADP [cytosol] + Phosphate [cytosol] + H+ [cytosol]. Lead (Pb+2) ABC transporter, encoded by CCY17598.1 or CCY16879.1 or CCY19925.1 or CCY19794.1 or CCY16880.1.
- L-alanylglycine [extracellular space] + H2O [cytosol] + ATP [cytosol] → L-alanylglycine [cytosol] + ADP [cytosol] + Phosphate [cytosol] + H+ [cytosol]. oligopeptide-transporting ATPase (EC 3.6.3.23, 3.A.1.5.-), encoded by CCY18044.1.
- ala-L-Thr-L [extracellular space] + H2O [cytosol] + ATP [cytosol] → ala-L-Thr-L [cytosol] + ADP [cytosol] + Phosphate [cytosol] + H+ [cytosol]. Dipeptide transport via ABC system (ala-thr) (EC 3.A.1.5.-), encoded by CCY18044.1.
- ala-L-glu-L [extracellular space] + H2O [cytosol] + ATP [cytosol] → ala-L-glu-L [cytosol] + ADP [cytosol] + Phosphate [cytosol] + H+ [cytosol]. Dipeptide transport via ABC system (ala-glu) (EC 3.A.1.5.-), encoded by CCY18044.1.
- Phosphoenolpyruvate [cytosol] + Salicin [extracellular space] ⇌ Salicin-6P [cytosol] + Pyruvate [cytosol]. salicin transport via PEP:Pyr PTS, encoded by CCY17628.1 or CCY17441.1.
- GLUM [extracellular space] + Phosphoenolpyruvate [cytosol] ⇌ D-Glucosamine phosphate [cytosol] + Pyruvate [cytosol]. D-glucosamine transport via PEP:Pyr PTS, encoded by CCY17628.1 or CCY17441.1.
- D-Fructose [extracellular space] + Phosphoenolpyruvate [cytosol] ⇌ D-fructose-1-phosphate [cytosol] + Pyruvate [cytosol]. D-fructose transport via PEP:Pyr PTS, encoded by CCY17630.1 or CCY17628.1 or CCY17441.1 or CCY17630.1 or CCY17630.1.
- D-Mannitol [extracellular space] + Phosphoenolpyruvate [cytosol] ⇌ D-mannitol-1-phosphate [cytosol] + Pyruvate [cytosol]. mannitol transport via PEP:Pyr PTS, encoded by CCY17628.1 or CCY17441.1.
- Maltose [extracellular space] + Phosphoenolpyruvate [cytosol] ⇌ maltose-6-phosphate [cytosol] + Pyruvate [cytosol]. maltose transport via PEP:Pyr PTS, encoded by CCY17628.1 or CCY17441.1.
- Sucrose [extracellular space] + Phosphoenolpyruvate [cytosol] ⇌ 6-Phosphosucrose [cytosol] + Pyruvate [cytosol]. sucrose transport via PEP:Pyr PTS, encoded by CCY17628.1 or CCY17441.1.
- Dulcose [extracellular space] + Phosphoenolpyruvate [cytosol] ⇌ Galactitol 1-phosphate [cytosol] + Pyruvate [cytosol]. Galactitol transport via PEP:Pyr PTS, encoded by CCY17628.1 or CCY17441.1.
- N-Acetyl-D-glucosamine [extracellular space] + Phosphoenolpyruvate [cytosol] ⇌ N-Acetyl-D-glucosamine 6-phosphate [cytosol] + Pyruvate [cytosol]. N-Acetyl-D-glucosamine transport via PEP:Pyr PTS, encoded by CCY17628.1 or CCY17441.1.
- Ursin [extracellular space] + Phosphoenolpyruvate [cytosol] ⇌ Arbutin-6P [cytosol] + Pyruvate [cytosol]. arbutin transport via PEP:Pyr PTS, encoded by CCY17628.1 or CCY17441.1.
- Sorbitol [extracellular space] + Phosphoenolpyruvate [cytosol] ⇌ Sorbitol 6-phosphate [cytosol] + Pyruvate [cytosol]. D-sorbitol transport via PEP:Pyr PTS (periplasm), encoded by CCY17628.1 or CCY17441.1.
- D-Mannose [extracellular space] + Phosphoenolpyruvate [cytosol] ⇌ D-mannose-6-phosphate [cytosol] + Pyruvate [cytosol]. D-mannose transport via PEP:Pyr PTS, encoded by CCY17628.1 or CCY17441.1.
- D-Glucose [extracellular space] + Phosphoenolpyruvate [cytosol] ⇌ D-glucose-6-phosphate [cytosol] + Pyruvate [cytosol]. D-glucose transport via PEP:Pyr PTS, encoded by CCY17629.1 or CCY17628.1 or CCY17441.1.
- TRHL [extracellular space] + Phosphoenolpyruvate [cytosol] ⇌ Trehalose 6-phosphate [cytosol] + Pyruvate [cytosol]. trehalose transport via PEP:Pyr PTS, encoded by CCY17628.1 or CCY17441.1.
- L-Proline [extracellular space] + Na+ [extracellular space] ⇌ L-Proline [cytosol] + Na+ [cytosol]. Na+/Proline-L symporter, encoded by CCY17009.1.
- Cd2+ [cytosol] + H2O [cytosol] + ATP [cytosol] → Cd2+ [extracellular space] + ADP [cytosol] + Phosphate [cytosol] + H+ [cytosol]. Cadmium-translocating P-type ATPase (EC 3.6.3.3, 3.6.3.46, 3.A.3.-.-), encoded by CCY17598.1 or CCY16879.1 or CCY19925.1 or CCY19794.1 or CCY16880.1.
- Glycerol-3-phosphate [extracellular space] + H2O [cytosol] + ATP [cytosol] → ADP [cytosol] + Phosphate [cytosol] + H+ [cytosol] + Glycerol-3-phosphate [cytosol]. ATP phosphohydrolase (glycerol-3-phosphate-importing) (EC 3.6.3.20, 7.6.2.j), encoded by CCY17552.1 or CCY18669.1.
- L-Glutamate [extracellular space] + Na+ [extracellular space] ⇌ L-Glutamate [cytosol] + Na+ [cytosol]. Na+/glutamate symport, encoded by CCY17699.1.
- Urea [extracellular space] + H2O [cytosol] + ATP [cytosol] → Urea [cytosol] + ADP [cytosol] + Phosphate [cytosol] + H+ [cytosol]. Urea-ABC transport, encoded by CCY17201.1 or CCY17198.1 or CCY17199.1 or CCY17200.1.
- L-Leucine [extracellular space] + H2O [cytosol] + ATP [cytosol] → L-Leucine [cytosol] + ADP [cytosol] + Phosphate [cytosol] + H+ [cytosol]. nonpolar-amino-acid-transporting ATPase (EC 3.6.3.22), encoded by CCY17197.1 or CCY17672.1 or CCY17673.1 or CCY17669.1 or CCY17671.1 or CCY17670.1.
- H+ [extracellular space] + chromate [cytosol] ⇌ chromate [extracellular space] + H+ [cytosol]. chromate transport out via proton antiport (EC 2.A.51.-.-), encoded by CCY20882.1 or CCY20883.1.
- Cys-Gly [extracellular space] + H2O [cytosol] + ATP [cytosol] → Cys-Gly [cytosol] + ADP [cytosol] + Phosphate [cytosol] + H+ [cytosol]. oligopeptide-transporting ATPase (EC 3.6.3.23, 3.A.1.5.-), encoded by CCY18044.1.
- NH3 [extracellular space] ⇌ NH3 [cytosol]. Ammonia transport via diffusion, encoded by CCY19754.1.
- K+ [extracellular space] + H+ [extracellular space] ⇌ K+ [cytosol] + H+ [cytosol]. potassium irreversible transport via proton symporter (EC 2.A.37.-.-), encoded by CCY17804.1 or CCY20025.1 or CCY17806.1.
- Nicotinamide ribonucleotide [extracellular space] ⇌ Nicotinamide ribonucleotide [cytosol]. NMN permease (periplasm), encoded by CCY16878.1.
- Gly-Met [extracellular space] + H2O [cytosol] + ATP [cytosol] → Gly-Met [cytosol] + ADP [cytosol] + Phosphate [cytosol] + H+ [cytosol]. oligopeptide-transporting ATPase (EC 3.6.3.23, 3.A.1.5.-), encoded by CCY18044.1.
- Phosphate [extracellular space] + H2O [cytosol] + ATP [cytosol] → ADP [cytosol] + 2 Phosphate [cytosol] + H+ [cytosol]. phosphate-transporting ATPase (EC 3.6.3.27, 3.A.1.7.-, 7.3.2.1), encoded by CCY19246.1 or CCY16951.1 or CCY17646.1 or CCY20178.1 or CCY20787.1 or CCY18234.1 or CCY20172.1 or CCY17189.1 or CCY17864.1 or CCY17782.1 or CCY19247.1.
- L-Methionine [extracellular space] + H2O [cytosol] + ATP [cytosol] → ADP [cytosol] + Phosphate [cytosol] + L-Methionine [cytosol] + H+ [cytosol]. nonpolar-amino-acid-transporting ATPase (EC 3.6.3.22), encoded by CCY19202.1 or CCY19200.1.
- Zn2+ [extracellular space] + H2O [cytosol] + ATP [cytosol] → Zn2+ [cytosol] + ADP [cytosol] + Phosphate [cytosol] + H+ [cytosol]. zinc transport via ABC system (EC 3.A.1.15.-, 7.2.2.s), encoded by CCY19515.1.
- ala-L-asp-L [extracellular space] + H2O [cytosol] + ATP [cytosol] → ala-L-asp-L [cytosol] + ADP [cytosol] + Phosphate [cytosol] + H+ [cytosol]. oligopeptide-transporting ATPase (EC 3.6.3.23, 3.A.1.5.-), encoded by CCY18044.1.
- Gly-Phe [extracellular space] + H2O [cytosol] + ATP [cytosol] → ADP [cytosol] + Phosphate [cytosol] + H+ [cytosol] + Gly-Phe [cytosol]. Gly-Phe ABC transporters (EC 3.A.1.5.-), encoded by CCY18044.1.
- Spermidine [extracellular space] + H2O [cytosol] + ATP [cytosol] → Spermidine [cytosol] + ADP [cytosol] + Phosphate [cytosol] + H+ [cytosol]. spermidine transport via ABC system (EC 3.6.3.31), encoded by CCY16887.1 or CCY16888.1 or CCY16886.1.
- D-Methionine [extracellular space] + H2O [cytosol] + ATP [cytosol] → D-Methionine [cytosol] + ADP [cytosol] + Phosphate [cytosol] + H+ [cytosol]. D-methionine transport via ABC system (EC 7.4.2.j), encoded by CCY19200.1.
- Gly-Cys [extracellular space] + H2O [cytosol] + ATP [cytosol] → ADP [cytosol] + Phosphate [cytosol] + H+ [cytosol] + Gly-Cys [cytosol]. Gly-Cys ABC transporters (EC 3.A.1.5.-), encoded by CCY18044.1.
- Putrescine [extracellular space] + H2O [cytosol] + ATP [cytosol] → Putrescine [cytosol] + ADP [cytosol] + Phosphate [cytosol] + H+ [cytosol]. putrescine transport via ABC system (EC 3.6.3.31), encoded by CCY16887.1 or CCY16888.1 or CCY16886.1.
- Gly-Gln [extracellular space] + H2O [cytosol] + ATP [cytosol] → ADP [cytosol] + Phosphate [cytosol] + H+ [cytosol] + Gly-Gln [cytosol]. oligopeptide-transporting ATPase (EC 3.6.3.23, 3.A.1.5.-), encoded by CCY18044.1.
- Riboflavin [extracellular space] + H+ [extracellular space] ⇌ H+ [cytosol] + Riboflavin [cytosol]. riboflavin transport in via proton symport, encoded by CCY17930.1.
- Fe2+ [cytosol] ⇌ Fe2+ [extracellular space]. iron (II) transport via diffusion (extracellular to periplasm), encoded by CCY17307.1 or CCY18612.1.
- H2O [cytosol] + ATP [cytosol] + Maltose [extracellular space] → ADP [cytosol] + Phosphate [cytosol] + H+ [cytosol] + Maltose [cytosol]. Maltose-ABC transport (EC 3.6.3.18, 3.6.3.19, 3.A.1.1.-), encoded by CCY17492.1 or CCY17577.1 or CCY18579.1 or CCY18604.1 or CCY20891.1 or CCY20889.1 or CCY20890.1 or CCY18603.1 or CCY17492.1 or CCY18577.1 or CCY17576.1.
- Gly-Tyr [extracellular space] + H2O [cytosol] + ATP [cytosol] → ADP [cytosol] + Phosphate [cytosol] + H+ [cytosol] + Gly-Tyr [cytosol]. Gly-Try ABC transporters (EC 3.A.1.5.-), encoded by CCY18044.1.
- Sulfate [extracellular space] + H2O [cytosol] + ATP [cytosol] → Sulfate [cytosol] + ADP [cytosol] + Phosphate [cytosol] + H+ [cytosol]. sulfate-transporting ATPase (EC 3.6.3.25), encoded by CCY17491.1 or CCY17137.1.
- Sulfate [extracellular space] + H+ [extracellular space] ⇌ Sulfate [cytosol] + H+ [cytosol]. sulfate transport in via proton symport (EC 2.A.53.-.-), encoded by CCY19259.1 or CCY19256.1.
- H+ [cytosol] + Na+ [extracellular space] ⇌ H+ [extracellular space] + Na+ [cytosol]. Proton sodium antiport, encoded by CCY19801.1 or CCY19546.1 or CCY19801.1 or CCY19546.1.
- Co2+ [cytosol] ⇌ Co2+ [extracellular space]. cobalt (Co+2) transport via diffusion (extracellular to periplasm), encoded by CCY16990.1.
- Nitrate [cytosol] + Ubiquinol-8 [cytosol] + 2 H+ [cytosol] → Ubiquinone-8 [cytosol] + H2O [cytosol] + 2 H+ [extracellular space] + Nitrite [cytosol]. Nitrate reductase (Ubiquinol-8) (periplasm) (EC 1.7.99.4), encoded by CCY17209.1.
- Cytochrome-C-red [cytosol] + 3 H+ [extracellular space] + Nitrate [cytosol] ⇌ Cytochrome-C-ox [cytosol] + H2O [cytosol] + Nitrite [cytosol]. Nitrate reductase cytochrome-c type (2 protons translocated), encoded by CCY17209.1.
- L-Methionine S-oxide [extracellular space] + H2O [cytosol] + ATP [cytosol] → L-Methionine S-oxide [cytosol] + ADP [cytosol] + Phosphate [cytosol] + H+ [cytosol]. L-methionine S-oxide transport via ABC system, encoded by CCY19200.1.
- Hg2+ [cytosol] + H2O [cytosol] + ATP [cytosol] → Hg2+ [extracellular space] + ADP [cytosol] + Phosphate [cytosol] + H+ [cytosol]. Mercury (Hg+2) ABC transporter (periplasm), encoded by CCY17598.1 or CCY16879.1 or CCY19925.1 or CCY19794.1 or CCY16880.1.
- Ala-Leu [extracellular space] + H2O [cytosol] + ATP [cytosol] → ADP [cytosol] + Phosphate [cytosol] + H+ [cytosol] + Ala-Leu [cytosol]. oligopeptide-transporting ATPase (EC 3.6.3.23, 3.A.1.5.-), encoded by CCY18044.1.
- gly-asp-L [extracellular space] + H2O [cytosol] + ATP [cytosol] → ADP [cytosol] + Phosphate [cytosol] + H+ [cytosol] + gly-asp-L [cytosol]. oligopeptide-transporting ATPase (EC 3.6.3.23), encoded by CCY18044.1.
- Phosphate [extracellular space] + 3 Na+ [extracellular space] ⇌ Phosphate [cytosol] + 3 Na+ [cytosol]. phosphate transport in/out via three Na+ symporter (EC 2.A.58.-.-), encoded by CCY20744.1.
- gly-pro-L [extracellular space] + H2O [cytosol] + ATP [cytosol] → ADP [cytosol] + Phosphate [cytosol] + H+ [cytosol] + gly-pro-L [cytosol]. Dipeptide transport via ABC system (gly-pro-L) (EC 3.A.1.5.-), encoded by CCY18044.1.
- H2S2O3 [extracellular space] + H2O [cytosol] + ATP [cytosol] → ADP [cytosol] + Phosphate [cytosol] + H+ [cytosol] + H2S2O3 [cytosol]. thiosulfate transport via ABC system (EC 3.6.3.25, 7.3.2.d), encoded by CCY17491.1 or CCY17137.1.
- Gly-Leu [extracellular space] + H2O [cytosol] + ATP [cytosol] → ADP [cytosol] + Phosphate [cytosol] + H+ [cytosol] + Gly-Leu [cytosol]. Gly-Leu ABC transporters (EC 3.A.1.5.-), encoded by CCY18044.1.
- L-Isoleucine [extracellular space] + H2O [cytosol] + ATP [cytosol] → ADP [cytosol] + Phosphate [cytosol] + H+ [cytosol] + L-Isoleucine [cytosol]. nonpolar-amino-acid-transporting ATPase (EC 3.6.3.22), encoded by CCY17672.1 or CCY17673.1 or CCY17669.1 or CCY17671.1 or CCY17197.1 or CCY17670.1.
- BIOT [extracellular space] + H2O [cytosol] + ATP [cytosol] → ADP [cytosol] + Phosphate [cytosol] + H+ [cytosol] + BIOT [cytosol]. Biotin ABC transporter, encoded by CCY19600.1.
- gly-glu-L [extracellular space] + H2O [cytosol] + ATP [cytosol] → ADP [cytosol] + Phosphate [cytosol] + H+ [cytosol] + gly-glu-L [cytosol]. Dipeptide transport via ABC system (gly-glu), encoded by CCY18044.1.
- Ala-Gln [extracellular space] + H2O [cytosol] + ATP [cytosol] → ADP [cytosol] + Phosphate [cytosol] + H+ [cytosol] + Ala-Gln [cytosol]. oligopeptide-transporting ATPase (EC 3.6.3.23, 3.A.1.5.-), encoded by CCY18044.1.
- met-L-ala-L [extracellular space] + H2O [cytosol] + ATP [cytosol] → ADP [cytosol] + Phosphate [cytosol] + H+ [cytosol] + met-L-ala-L [cytosol]. Dipeptide transport via ABC system (met-ala) (EC 3.A.1.5.-), encoded by CCY18044.1.
- L-Valine [extracellular space] + H2O [cytosol] + ATP [cytosol] → ADP [cytosol] + Phosphate [cytosol] + H+ [cytosol] + L-Valine [cytosol]. nonpolar-amino-acid-transporting ATPase (EC 3.6.3.22), encoded by CCY17672.1 or CCY17673.1 or CCY17669.1 or CCY17671.1 or CCY17197.1 or CCY17670.1.
- gly-asn-L [extracellular space] + H2O [cytosol] + ATP [cytosol] → gly-asn-L [cytosol] + ADP [cytosol] + Phosphate [cytosol] + H+ [cytosol]. Dipeptide transport via ABC system (gly-asn) (EC 3.A.1.5.-), encoded by CCY18044.1.
- Ala-His [extracellular space] + H2O [cytosol] + ATP [cytosol] → ADP [cytosol] + Phosphate [cytosol] + H+ [cytosol] + Ala-His [cytosol]. oligopeptide-transporting ATPase (EC 3.6.3.23, 3.A.1.5.-), encoded by CCY18044.1.
- H2O [cytosol] → H2O [extracellular space]. H2Ot5, no gene assigned.
- fe3 [extracellular space] + H2O [cytosol] + ATP [cytosol] → fe3 [cytosol] + ADP [cytosol] + Phosphate [cytosol] + H+ [cytosol]. ATP phosphohydrolase (ferric-ion-transporting) (EC 3.6.3.30, 7.2.2.e), no gene assigned.
- O2 [extracellular space] ⇌ O2 [cytosol]. O2 transport via diffusion, no gene assigned.
- CO2 [extracellular space] ⇌ CO2 [cytosol]. CO2 transporter via diffusion, no gene assigned.
- AMP [extracellular space] + H+ [extracellular space] → AMP [cytosol] + H+ [cytosol]. AMP transport in/out via proton symport, no gene assigned.
- Ca2+ [extracellular space] + H+ [cytosol] → Ca2+ [cytosol] + H+ [extracellular space]. calcium transport in/out via proton antiporter (EC 2.A.19.-.-), no gene assigned.
- 7-8-Diaminononanoate [cytosol] + H+ [cytosol] → H+ [extracellular space] + 7-8-Diaminononanoate [extracellular space]. Transport of 7,8-diaminononanoate, extracellular, no gene assigned.
- H+ [extracellular space] + Deoxyadenosine [extracellular space] → H+ [cytosol] + Deoxyadenosine [cytosol]. Transport of deoxyadenosine, extracellular, no gene assigned.
- 2 H+ [extracellular space] + Dephospho-CoA [extracellular space] → 2 H+ [cytosol] + Dephospho-CoA [cytosol]. Dephospho-CoA transporter, no gene assigned.
- NAD [cytosol] + 2.8 H+ [extracellular space] + 2-Demethylmenaquinol 8 [cytosol] → NADH [cytosol] + 3.8 H+ [cytosol] + 2-Demethylmenaquinone 8 [cytosol]. NADH dehydrogenase (demethylmenaquinone-8 & 2.8 protons) (EC 1.6.5.3), no gene assigned.
- H2O [cytosol] + ATP [cytosol] + Heme [extracellular space] → ADP [cytosol] + Phosphate [cytosol] + Heme [cytosol] + H+ [cytosol]. Heme transport via ABC system, no gene assigned.
- H+ [extracellular space] + Thiamin [extracellular space] → H+ [cytosol] + Thiamin [cytosol]. Thiamine transporter, no gene assigned.
- L-Lysine [extracellular space] + H+ [extracellular space] → L-Lysine [cytosol] + H+ [cytosol]. L-lysine transport in via proton symport (periplasm), no gene assigned.
- Mn2+ [extracellular space] + H+ [extracellular space] → Mn2+ [cytosol] + H+ [cytosol]. manganese transport in via proton symport (EC 2.A.55.-.-), no gene assigned.
- H+ [extracellular space] + 8-Amino-7-oxononanoate [extracellular space] → H+ [cytosol] + 8-Amino-7-oxononanoate [cytosol]. Transport of 8-amino-7-oxononanoate, extracellular, no gene assigned.
- H+ [extracellular space] + Folate [extracellular space] → H+ [cytosol] + Folate [cytosol]. folate transport via proton simport, no gene assigned.
- 1,2-Diacyl-sn-glycerol dioctadecanoyl [extracellular space] → 1,2-Diacyl-sn-glycerol dioctadecanoyl [cytosol]. 1,2 diacylglycerol transport via flipping (periplasm to cytoplasm, n-C18:0), no gene assigned.
- H2O [cytosol] + ATP [cytosol] + GSH [extracellular space] → ADP [cytosol] + Phosphate [cytosol] + GSH [cytosol] + H+ [cytosol]. Reduced glutathione via ABC system (periplasm) (EC 7.4.2.i), no gene assigned.
- H+ [cytosol] + 2 Cl- [extracellular space] → H+ [extracellular space] + 2 Cl- [cytosol]. Chloride/proton antiport, no gene assigned.
- H+ [cytosol] + fe3 [extracellular space] → H+ [extracellular space] + fe3 [cytosol]. TRANS-RXNBWI-115525, no gene assigned.
- Cu2+ [extracellular space] + H2O [cytosol] + ATP [cytosol] → Cu2+ [cytosol] + ADP [cytosol] + Phosphate [cytosol] + H+ [cytosol]. Copper transport via ABC system, encoded by CCY17598.1 or CCY16879.1 or CCY19925.1 or CCY19794.1 or CCY16880.1.
- H2O [cytosol] + ATP [cytosol] + Cu2+ [cytosol] → ADP [cytosol] + Phosphate [cytosol] + Cu2+ [extracellular space] + H+ [cytosol]. Copper-transporting ATPase (EC 3.6.3.-, 3.6.3.4, 3.A.3.-.-), encoded by CCY17598.1 or CCY16879.1 or CCY19925.1 or CCY19794.1 or CCY16880.1.
- Mg [cytosol] ⇌ Mg [extracellular space]. magnesium transport in/out via permease (no H+) (EC 1.A.35.-.-), encoded by CCY16990.1.
- H2O [cytosol] + ATP [cytosol] + Mg [extracellular space] → ADP [cytosol] + Phosphate [cytosol] + H+ [cytosol] + Mg [cytosol]. Mg2+-importing ATPase (EC 3.6.3.2, 7.2.2.m), no gene assigned.
- 2 H+ [cytosol] + Mg [extracellular space] → 2 H+ [extracellular space] + Mg [cytosol]. magnesium (Mg+2) transport in/out via proton antiport (periplasm), no gene assigned.
- cytochrome-aa-red [cytosol] + 0.5 O2 [cytosol] + 4 H+ [cytosol] → cytochrome-aa-ox [cytosol] + H2O [cytosol] + 2 H+ [extracellular space]. cytochrome-aa oxidase (2 protons translocated), no gene assigned.
- Menaquinol 8 [cytosol] + cytochrome-aa-ox [cytosol] → 2 H+ [extracellular space] + Menaquinone 8 [cytosol] + cytochrome-aa-red [cytosol]. cytochrome-aa reductase (menaquinol: 2 protons), no gene assigned.

Genes: CCY19200.1, CCY17598.1, CCY16879.1, CCY19925.1, CCY19794.1, CCY16880.1, CCY18044.1, CCY17628.1, CCY17441.1, CCY17009.1, CCY17630.1, CCY17552.1, CCY18669.1, CCY17699.1, CCY17201.1, CCY17198.1, CCY17199.1, CCY17200.1, CCY17197.1, CCY17672.1, CCY17673.1, CCY17669.1, CCY17671.1, CCY17670.1, CCY20882.1, CCY20883.1, CCY19754.1, CCY17804.1, CCY20025.1, CCY17806.1, CCY16878.1, CCY19246.1, CCY16951.1, CCY17646.1, CCY20178.1, CCY20787.1, CCY18234.1, CCY20172.1, CCY17189.1, CCY17864.1, CCY17782.1, CCY19247.1, CCY19202.1, CCY19515.1, CCY16887.1, CCY16888.1, CCY16886.1, CCY17930.1, CCY17307.1, CCY18612.1, CCY17492.1, CCY17577.1, CCY18579.1, CCY18604.1, CCY20891.1, CCY20889.1, CCY20890.1, CCY18603.1, CCY18577.1, CCY17576.1, CCY17491.1, CCY17137.1, CCY19801.1, CCY19546.1, CCY16990.1, CCY17209.1, CCY17629.1, CCY20744.1, CCY19259.1, CCY19256.1, CCY19600.1